Phenylalanine metabolism - Enterobacteriaceae bacterium FGI 57
KEGG pathway ebf00360
Organism: Enterobacteriaceae bacterium FGI 57 (Prokaryotes > Bacteria > Enterobacteria > unclassified Enterobacteriaceae)
Genes are placed on KEGG's reference pathway by orthology. The organism may not use every step.
Class: Metabolism > Amino acid metabolism

[Phenylacetate degradation, phenylaxetate => acetyl-CoA/succinyl-CoA (module M00878, complete in this genome)]
(1) Phenylacetic acid => Phenylacetyl-CoA. ATP + Phenylacetic acid + CoA <=> AMP + Diphosphate + Phenylacetyl-CoA (R02539, EC 6.2.1.30). Catalysed by phenylacetate-CoA ligase: D782_2322.
(2) Phenylacetyl-CoA => 2-(1,2-Epoxy-1,2-dihydrophenyl)acetyl-CoA. Phenylacetyl-CoA + Oxygen + NADPH + H+ <=> 2-(1,2-Epoxy-1,2-dihydrophenyl)acetyl-CoA + H2O + NADP+ (R09838, EC 1.14.13.149). Catalysed by ring-1,2-phenylacetyl-CoA epoxidase subunit PaaA: D782_2332; ring-1,2-phenylacetyl-CoA epoxidase subunit PaaB: D782_2331; ring-1,2-phenylacetyl-CoA epoxidase subunit PaaC: D782_2330; ring-1,2-phenylacetyl-CoA epoxidase subunit PaaD: D782_2329; ring-1,2-phenylacetyl-CoA epoxidase subunit PaaE: D782_2328.
(3) 2-(1,2-Epoxy-1,2-dihydrophenyl)acetyl-CoA <=> 2-Oxepin-2(3H)-ylideneacetyl-CoA (R09837, EC 5.3.3.18). Catalysed by 2-(1,2-epoxy-1,2-dihydrophenyl)acetyl-CoA isomerase: D782_2326.
(4) 2-Oxepin-2(3H)-ylideneacetyl-CoA => 3-Oxo-5,6-dehydrosuberyl-CoA semialdehyde. 2-Oxepin-2(3H)-ylideneacetyl-CoA + H2O <=> 3-Oxo-5,6-dehydrosuberyl-CoA semialdehyde (R09836, EC 3.3.2.12). Catalysed by oxepin-CoA hydrolase / 3-oxo-5,6-dehydrosuberyl-CoA semialdehyde dehydrogenase: D782_2333.
(5) 3-Oxo-5,6-dehydrosuberyl-CoA semialdehyde => 3-Oxo-5,6-dehydrosuberyl-CoA. 3-Oxo-5,6-dehydrosuberyl-CoA semialdehyde + NADP+ + H2O <=> 3-Oxo-5,6-dehydrosuberyl-CoA + NADPH + H+ (R09820, EC 1.2.1.91). Catalysed by oxepin-CoA hydrolase / 3-oxo-5,6-dehydrosuberyl-CoA semialdehyde dehydrogenase: D782_2333.
(6) 3-Oxo-5,6-dehydrosuberyl-CoA => 5-Carboxy-2-pentenoyl-CoA. 3-Oxo-5,6-dehydrosuberyl-CoA + CoA <=> 5-Carboxy-2-pentenoyl-CoA + Acetyl-CoA (R09839, EC 2.3.1.223). Catalysed by 3-oxo-5,6-didehydrosuberyl-CoA/3-oxoadipyl-CoA thiolase: D782_2323; 2-(1,2-epoxy-1,2-dihydrophenyl)acetyl-CoA isomerase: D782_2326.
(7) 5-Carboxy-2-pentenoyl-CoA => (3S)-3-Hydroxyadipyl-CoA. 5-Carboxy-2-pentenoyl-CoA + H2O <=> (3S)-3-Hydroxyadipyl-CoA (R06942, EC 4.2.1.17). Catalysed by enoyl-CoA hydratase: D782_2327.
(8) (3S)-3-Hydroxyadipyl-CoA => 3-Oxoadipyl-CoA. (3S)-3-Hydroxyadipyl-CoA + NAD+ <=> 3-Oxoadipyl-CoA + NADH + H+ (R06941, EC 1.1.1.157). Catalysed by 3-hydroxybutyryl-CoA dehydrogenase: D782_2325.
(9) 3-Oxoadipyl-CoA => Succinyl-CoA. Succinyl-CoA + Acetyl-CoA <=> CoA + 3-Oxoadipyl-CoA (R00829, EC 2.3.1.174). Catalysed by 3-oxo-5,6-didehydrosuberyl-CoA/3-oxoadipyl-CoA thiolase: D782_2323.

[Trans-cinnamate degradation, trans-cinnamate => acetyl-CoA (module M00545, complete in this genome)]
(1) trans-Cinnamate => cis-3-(3-Carboxyethenyl)-3,5-cyclohexadiene-1,2-diol. trans-Cinnamate + Oxygen + NADH + H+ <=> cis-3-(3-Carboxyethenyl)-3,5-cyclohexadiene-1,2-diol + NAD+ (R06783, EC 1.14.12.19). Catalysed by 3-phenylpropionate/trans-cinnamate dioxygenase ferredoxin reductase component: D782_0770, D782_1127; 3-phenylpropionate/trans-cinnamate dioxygenase subunit alpha: D782_1131; 3-phenylpropionate/trans-cinnamate dioxygenase subunit beta: D782_1130; 3-phenylpropionate/trans-cinnamate dioxygenase ferredoxin component: D782_1129.
(2) cis-3-(3-Carboxyethenyl)-3,5-cyclohexadiene-1,2-diol => trans-2,3-Dihydroxycinnamate. cis-3-(3-Carboxyethenyl)-3,5-cyclohexadiene-1,2-diol + NAD+ <=> trans-2,3-Dihydroxycinnamate + NADH + H+ (R06785, EC 1.3.1.87). Catalysed by 2,3-dihydroxy-2,3-dihydrophenylpropionate dehydrogenase: D782_1128.
(3) From the substrate of step 1: trans-Cinnamate => trans-3-Hydroxycinnamate. Reaction R06781. No gene is listed for this step.
(4) trans-3-Hydroxycinnamate => trans-2,3-Dihydroxycinnamate. trans-3-Hydroxycinnamate + Oxygen + NADH + H+ <=> trans-2,3-Dihydroxycinnamate + H2O + NAD+ (R06787, EC 1.14.13.127). Catalysed by 3-(3-hydroxy-phenyl)propionate hydroxylase: D782_1982.
(5) trans-2,3-Dihydroxycinnamate => 2-Hydroxy-6-ketononatrienedioate. trans-2,3-Dihydroxycinnamate + Oxygen <=> 2-Hydroxy-6-ketononatrienedioate (R06788, EC 1.13.11.16). Catalysed by 2,3-dihydroxyphenylpropionate 1,2-dioxygenase: D782_1983.
(6) 2-Hydroxy-6-ketononatrienedioate => 2-Hydroxy-2,4-pentadienoate. 2-Hydroxy-6-ketononatrienedioate + H2O <=> 2-Hydroxy-2,4-pentadienoate + Fumarate (R06789, EC 3.7.1.14). Catalysed by 2-hydroxy-6-oxonona-2,4-dienedioate hydrolase: D782_1984.
(7) 2-Hydroxy-2,4-pentadienoate => 4-Hydroxy-2-oxopentanoate. 2-Hydroxy-2,4-pentadienoate + H2O <=> 4-Hydroxy-2-oxopentanoate (R02601, EC 4.2.1.80). Catalysed by 2-keto-4-pentenoate hydratase: D782_1985.
(8) 4-Hydroxy-2-oxopentanoate => Acetaldehyde. Acetaldehyde + Pyruvate <=> 4-Hydroxy-2-oxopentanoate (R00750, EC 4.1.3.39). Catalysed by 4-hydroxy 2-oxovalerate aldolase: D782_1987.
(9) Acetaldehyde <=> Acetyl-CoA. Acetaldehyde + CoA + NAD+ <=> Acetyl-CoA + NADH + H+ (R00228, EC 1.2.1.10). Catalysed by acetaldehyde dehydrogenase: D782_1986.

[Further reactions]
3-(2,3-Dihydroxyphenyl)propanoate => 2-Hydroxy-6-oxonona-2,4-diene-1,9-dioate. 3-(2,3-Dihydroxyphenyl)propanoate + Oxygen <=> 2-Hydroxy-6-oxonona-2,4-diene-1,9-dioate (R04376, EC 1.13.11.16). Catalysed by 2,3-dihydroxyphenylpropionate 1,2-dioxygenase: D782_1983.
2-Hydroxy-6-oxonona-2,4-diene-1,9-dioate => Succinate + 2-Hydroxy-2,4-pentadienoate. 2-Hydroxy-2,4-pentadienoate + Succinate <=> 2-Hydroxy-6-oxonona-2,4-diene-1,9-dioate + H2O (R02603, EC 3.7.1.14). Catalysed by 2-hydroxy-6-oxonona-2,4-dienedioate hydrolase: D782_1984.
3-(3-Hydroxyphenyl)propanoic acid => 3-(2,3-Dihydroxyphenyl)propanoate. 3-(3-Hydroxyphenyl)propanoic acid + Oxygen + NADH + H+ <=> 3-(2,3-Dihydroxyphenyl)propanoate + H2O + NAD+ (R06786, EC 1.14.13.127). Catalysed by 3-(3-hydroxy-phenyl)propionate hydroxylase: D782_1982.
Phenylpropanoate => cis-3-(Carboxy-ethyl)-3,5-cyclo-hexadiene-1,2-diol. Phenylpropanoate + Oxygen + NADH + H+ <=> cis-3-(Carboxy-ethyl)-3,5-cyclo-hexadiene-1,2-diol + NAD+ (R06782, EC 1.14.12.19). Catalysed by 3-phenylpropionate/trans-cinnamate dioxygenase ferredoxin reductase component: D782_0770, D782_1127; 3-phenylpropionate/trans-cinnamate dioxygenase subunit alpha: D782_1131; 3-phenylpropionate/trans-cinnamate dioxygenase subunit beta: D782_1130; 3-phenylpropionate/trans-cinnamate dioxygenase ferredoxin component: D782_1129.
cis-3-(Carboxy-ethyl)-3,5-cyclo-hexadiene-1,2-diol => 3-(2,3-Dihydroxyphenyl)propanoate. cis-3-(Carboxy-ethyl)-3,5-cyclo-hexadiene-1,2-diol + NAD+ <=> 3-(2,3-Dihydroxyphenyl)propanoate + NADH + H+ (R06784, EC 1.3.1.87). Catalysed by 2,3-dihydroxy-2,3-dihydrophenylpropionate dehydrogenase: D782_1128.
Phenylacetyl-CoA => Phenylacetic acid. Phenylacetyl-CoA + H2O <=> Phenylacetic acid + CoA (R09840, EC 3.1.2.-). Catalysed by acyl-CoA thioesterase: D782_2324.
Phenylpyruvate <=> L-Phenylalanine. L-Phenylalanine + 2-Oxoglutarate <=> Phenylpyruvate + L-Glutamate (R00694, EC 2.6.1.1, 2.6.1.57, 2.6.1.9). Catalysed by aspartate aminotransferase: D782_2883; histidinol-phosphate aminotransferase: D782_1605; aromatic-amino-acid transaminase: D782_4211.
D-Phenylalanine => Phenylpyruvate. D-Phenylalanine + H2O + Quinone <=> Phenylpyruvate + Ammonia + Hydroquinone (R01374, EC 1.4.5.1). Catalysed by D-amino-acid dehydrogenase: D782_1851.
Phenylacetaldehyde <=> Phenylacetic acid. Phenylacetaldehyde + NAD+ + H2O <=> Phenylacetic acid + NADH + H+ (R02536, EC 1.2.1.39). Catalysed by phenylacetaldehyde dehydrogenase: D782_2336.
2-Phenylacetamide => Phenylacetic acid. 2-Phenylacetamide + H2O <=> Phenylacetic acid + Ammonia (R02540, EC 3.5.1.4). Catalysed by amidase: D782_1302.
L-Phenylalanine => N-Acetyl-L-phenylalanine. Acetyl-CoA + L-Phenylalanine <=> CoA + N-Acetyl-L-phenylalanine (R00693, EC 2.3.1.53). Catalysed by L-phenylalanine/L-methionine N-acetyltransferase: D782_0276.
L-Phenylalanine => 2-Phenylacetamide. L-Phenylalanine + Oxygen <=> 2-Phenylacetamide + CO2 (R00698, EC 1.11.1.21). Catalysed by catalase-peroxidase: D782_4416.
Phenethylamine <=> Phenylacetaldehyde. Phenethylamine + Oxygen + H2O <=> Phenylacetaldehyde + Ammonia + Hydrogen peroxide (R02613, EC 1.4.3.21). Catalysed by primary-amine oxidase: D782_2334.

[Modules complete in this genome]
Trans-cinnamate degradation, trans-cinnamate => acetyl-CoA (M00545)
Phenylacetate degradation, phenylaxetate => acetyl-CoA/succinyl-CoA (M00878)
